AGORA2 Lactobacillus casei 12A: Pyruvate metabolism
Organism: Lactobacillus casei 12A
24 reactions and 41 genes.
Reactions are grouped by the subsystem they have in other AGORA2 strains.

- Aminoacetaldehyde + H2O + NAD+ <=> Glycine + 2 H+ + NADH in the cytoplasm. aldehyde dehydrogenase (aminoacetaldehyde, nad[c]) (EC 1.2.1.3), encoded by WP_003567415.1.
- Acyl coenzyme A + H2O <=> R total + CoA + 2 H+ in the cytoplasm. Acyl-CoA hydrolase, encoded by P258_RS0102895.
- (R)-Acetoin <=> (S)-Acetoin in the cytoplasm. (R)-Acetoin racemase, encoded by P258_RS0110515 or WP_003564711.1.
- D-Glyceraldehyde + H+ + NADH <=> Glycerol + NAD+ in the cytoplasm. alcohol dehydrogenase (glycerol) (EC 1.1.1.1), encoded by P258_RS0110365 or P258_RS0101480 or WP_025600166.1.
- butanol + NAD+ <=> Butanal + H+ + NADH in the cytoplasm. alcohol dehydrogenase (butanol) (EC 1.1.1.-), encoded by (WP_003566780.1 or P258_RS0107675) and unknown gene.
- glycerone + Phosphoenolpyruvate => Dihydroxyacetone phosphate + Pyruvate in the cytoplasm. Dihydroxyacetone phosphotransferase (EC 2.7.1.121), encoded by P258_RS0112525 or P258_RS0112525 or P258_RS0107245.
- CO2 + Pyruvate <=> enol-Oxaloacetate + H+ in the cytoplasm. 2-Hydroxyethylenedicarboxylate carboxy-lyase (pyruvate-forming), encoded by WP_025600398.1.
- 2-Oxobutanoate + H+ + Pyruvate => (S)-2-Aceto-2-hydroxybutanoate + CO2 in the cytoplasm. 2-aceto-2-hydroxybutanoate synthase (EC 2.2.1.6), encoded by WP_003566137.1.
- D-lactate + NAD+ <=> H+ + NADH + Pyruvate in the cytoplasm. D-Lactate Dehydrogenase (EC 1.1.1.28), encoded by P258_RS0105005 or P258_RS0111250 or P258_RS0111250 or P258_RS0105005.
- CoA + Pyruvate => Acetyl-CoA + Formate in the cytoplasm. pyruvate formate lyase (EC 2.3.1.54), encoded by P258_RS0109195 or P258_RS0109190.
- Acetaldehyde + CoA + NAD+ <=> Acetyl-CoA + H+ + NADH in the cytoplasm. acetaldehyde dehydrogenase (acetylating) (EC 1.2.1.10), encoded by P258_RS0101480.
- Acetyl-CoA + Carboxybiotin-carboxyl-carrier protein => Holocarboxylase (biotin covalent bound to Lys residue of apoC) + Malonyl-CoA in the cytoplasm. Acetyl-CoA:carbon-dioxide ligase (ADP-forming) (EC 6.4.1.2), encoded by P258_RS0106470 and P258_RS0106465.
- Acetyl-CoA + phosphate <=> Acetyl phosphate + CoA in the cytoplasm. phosphotransacetylase (EC 2.3.1.8), encoded by P258_RS0109910 or WP_003564336.1.
- Acetate + ATP <=> Acetyl phosphate + ADP in the cytoplasm. acetate kinase (EC 2.7.2.1), encoded by P258_RS0111815 or P258_RS0104070 or WP_003562823.1 or WP_003566891.1.
- H2O + Pyruvate + Ubiquinone-8 => Acetate + CO2 + Ubiquinol-8 in the cytoplasm. pyruvate oxidase (EC 1.2.2.2), encoded by P258_RS0107300.
- H+ + O2 + phosphate + Pyruvate => Acetyl phosphate + CO2 + Hydrogen peroxide in the cytoplasm. pyruvate oxidase (EC 1.2.3.3), encoded by WP_025600516.1 or P258_RS0100490 or WP_003566048.1 or P258_RS0114980 or WP_003563444.1.
- 2 Ferricytochrome c + D-lactate => 2 Ferrocytochrome C + 2 H+ + Pyruvate in the cytoplasm. D-Lactate dehydrogenase irreversible (EC 1.1.2.4, 1.1.2.5), encoded by P258_RS0105005 or P258_RS0111250.
- H2O + (S)-lactaldehyde + NAD+ => 2 H+ + L-lactate + NADH in the cytoplasm. Lactaldehyde Dehydrogenase (EC 1.2.1.22), encoded by P258_RS0103150.
- L-lactate => Acetaldehyde + Formate in the cytoplasm. S lactate acetaldehyde lyase formate forming, encoded by P258_RS0107935 or P258_RS0111065.
- 2 Ferricytochrome c + L-lactate => 2 Ferrocytochrome C + 2 H+ + Pyruvate in the cytoplasm. L-Lactate dehydrogenase, irreversible, encoded by P258_RS0109380 or P258_RS0109820 or P258_RS0110620 or WP_003662706.1 or WP_003563599.1 or P258_RS0110470.
- L-lactate + Ubiquinone-8 => Pyruvate + Ubiquinol-8 in the cytoplasm. L-Lactate dehydrogenase (ubiquinone) (EC 1.1.2.3), encoded by P258_RS0109380 or P258_RS0109820 or WP_003662706.1 or P258_RS0110620 or WP_003563599.1 or P258_RS0110470.
- L-lactate + Menaquinone 8 => Menaquinol 8 + Pyruvate in the cytoplasm. L-Lactate dehydrogenase (menaquinone) (EC 1.1.2.3), encoded by P258_RS0109380 or P258_RS0109820 or WP_003662706.1 or P258_RS0110620 or WP_003563599.1 or P258_RS0110470.
- D-lactate + Ubiquinone-8 => Pyruvate + Ubiquinol-8 in the cytoplasm. D-lactate dehydrogenase (EC 1.1.2.4), encoded by P258_RS0105005 or P258_RS0111250.
- L-malate + NADP+ => CO2 + NADPH + Pyruvate in the cytoplasm. Malic Enzyme (NADP) (EC 1.1.1.40), encoded by P258_RS0114975.

Genes: WP_025600398.1, WP_003567415.1, P258_RS0101480, P258_RS0106470, P258_RS0106465, WP_003566137.1, P258_RS0111815, P258_RS0104070, WP_003562823.1, WP_003566891.1, P258_RS0102895, P258_RS0110515, WP_003564711.1, P258_RS0110365, WP_025600166.1, WP_003566780.1, P258_RS0107675, P258_RS0112525, P258_RS0107245, P258_RS0105005, P258_RS0111250, P258_RS0107935, P258_RS0111065, P258_RS0103150, P258_RS0109380, P258_RS0109820, P258_RS0110620, WP_003662706.1, WP_003563599.1, P258_RS0110470, P258_RS0114975, P258_RS0109195, P258_RS0109190, P258_RS0107300, P258_RS0109910, WP_003564336.1, WP_025600516.1, P258_RS0100490, WP_003566048.1, P258_RS0114980, WP_003563444.1